One subsystem of Path2Models BMID000000140680, a genome-scale metabolic model of Porphyromonas gingivalis (strain TDC60): 6 reactions and 2 genes.
The model assigns no subsystems; reactions are grouped by the KEGG pathway of their KEGG reaction, so a group may be only a fragment of its pathway. Arrows are two-way because the pipeline did not curate directions.

reaction | equation | compartment | EC | gene rule | PMID
R07889 | H2O + OPC8-trans-2-enoyl-CoA <-> OPC8-3-hydroxyacyl-CoA | intracellular | 4.2.1.17, 4.2.1.74 | MetaCyc_GJTB_1155_MONOMER | -
R07890 | H(+) + NADH(2-) + OPC8-3-ketoacyl-CoA <-> OPC8-3-hydroxyacyl-CoA + NAD(+) | intracellular | 1.1.1.211, 1.1.1.35 | MetaCyc_GJTB_1154_MONOMER | -
R07894 | H(+) + NADH(2-) + OPC6-3-ketoacyl-CoA <-> OPC6-3-hydroxyacyl-CoA + NAD(+) | intracellular | 1.1.1.211, 1.1.1.35 | MetaCyc_GJTB_1154_MONOMER | -
R07893 | H2O + OPC6-trans-2-enoyl-CoA <-> OPC6-3-hydroxyacyl-CoA | intracellular | 4.2.1.17, 4.2.1.74 | MetaCyc_GJTB_1155_MONOMER | -
R07898 | H(+) + NADH(2-) + OPC4-3-ketoacyl-CoA <-> OPC4-3-hydroxyacyl-CoA + NAD(+) | intracellular | 1.1.1.211, 1.1.1.35 | MetaCyc_GJTB_1154_MONOMER | -
R07897 | H2O + OPC4-trans-2-enoyl-CoA <-> OPC4-3-hydroxyacyl-CoA | intracellular | 4.2.1.17, 4.2.1.74 | MetaCyc_GJTB_1155_MONOMER | -

Genes: MetaCyc_GJTB_1155_MONOMER, MetaCyc_GJTB_1154_MONOMER

Subsystem: alpha-Linolenic acid metabolism